A KEGG organism pathway
Organism: Salmonella enterica subsp. enterica serovar Tennessee (Prokaryotes > Bacteria > Enterobacteria > Salmonella) (part 2 of 2)
Derived from the reference map by orthology, which does not show that the pathway is active here.

Further reactions:
2-Oxoglutarate <=> Succinyl-CoA. 2-Oxoglutarate + CoA + NAD+ <=> Succinyl-CoA + CO2 + NADH + H+ (R08549, EC 1.2.1.105). Catalysed by 2-oxoglutarate dehydrogenase E1 component: SEET0819_10590; dihydrolipoyl dehydrogenase: SEET0819_07655; 2-oxoglutarate dehydrogenase E2 component (dihydrolipoamide succinyltransferase): SEET0819_10595.
4-Aminobutanoate <=> Succinate semialdehyde. 4-Aminobutanoate + 2-Oxoglutarate <=> Succinate semialdehyde + L-Glutamate (R01648, EC 2.6.1.19). Catalysed by 4-aminobutyrate aminotransferase / (S)-3-amino-2-methylpropionate transaminase / 5-aminovalerate transaminase: SEET0819_20770.
L-Glutamate <=> L-Glutamyl-tRNA(Glu). tRNA(Glu) + L-Glutamate + ATP <=> L-Glutamyl-tRNA(Glu) + Diphosphate + AMP (R05578, EC 6.1.1.17). Catalysed by glutamyl-tRNA synthetase: gltX (SEET0819_19520).
L-Glutamyl-tRNA(Glu) <=> (S)-4-Amino-5-oxopentanoate. L-Glutamyl-tRNA(Glu) + NADPH + H+ <=> (S)-4-Amino-5-oxopentanoate + tRNA(Glu) + NADP+ (R04109, EC 1.2.1.70). Catalysed by glutamyl-tRNA reductase: hemA (SEET0819_15630).
(S)-4-Amino-5-oxopentanoate <=> 5-Aminolevulinate. 5-Aminolevulinate <=> (S)-4-Amino-5-oxopentanoate (R02272, EC 5.4.3.8). Catalysed by glutamate-1-semialdehyde 2,1-aminomutase: SEET0819_07940.
5-Aminolevulinate <=> Porphobilinogen. 2 5-Aminolevulinate <=> Porphobilinogen + 2 H2O (R00036, EC 4.2.1.24). Catalysed by porphobilinogen synthase: SEET0819_08815.
Porphobilinogen <=> Hydroxymethylbilane. 4 Porphobilinogen + H2O <=> Hydroxymethylbilane + 4 Ammonia (R00084, EC 2.5.1.61). Catalysed by hydroxymethylbilane synthase: hemC (SEET0819_03545).
Hydroxymethylbilane <=> Uroporphyrinogen III. Hydroxymethylbilane <=> Uroporphyrinogen III + H2O (R03165, EC 4.2.1.75). Catalysed by uroporphyrinogen-III synthase: hemD (SEET0819_03540).
Uroporphyrinogen III <=> Precorrin 2. 2 S-Adenosyl-L-methionine + Uroporphyrinogen III <=> 2 S-Adenosyl-L-homocysteine + Precorrin 2 (R03194, EC 2.1.1.107). Catalysed by uroporphyrin-III C-methyltransferase / precorrin-2 dehydrogenase / sirohydrochlorin ferrochelatase: cysG (SEET0819_00985); uroporphyrin-III C-methyltransferase: SEET0819_03535.
Precorrin 2 <=> Sirohydrochlorin. Precorrin 2 + NAD+ <=> Sirohydrochlorin + NADH + H+ (R03947, EC 1.3.1.76). Catalysed by uroporphyrin-III C-methyltransferase / precorrin-2 dehydrogenase / sirohydrochlorin ferrochelatase: cysG.
Isocitrate <=> Glyoxylate. Isocitrate <=> Succinate + Glyoxylate (R00479, EC 4.1.3.1). Catalysed by isocitrate/methylisocitrate lyase: SEET0819_04715.
3-Phospho-D-glycerate <=> 3-Phosphonooxypyruvate. 3-Phospho-D-glycerate + NAD+ <=> 3-Phosphonooxypyruvate + NADH + H+ (R01513, EC 1.1.1.95). Catalysed by D-3-phosphoglycerate dehydrogenase / 2-oxoglutarate reductase: SEET0819_22290.
Glycerone phosphate <=> Methylglyoxal. Glycerone phosphate <=> Methylglyoxal + Orthophosphate (R01016, EC 4.2.3.3). Catalysed by methylglyoxal synthase: mgsA (SEET0819_12035).
D-Ribose 5-phosphate <=> 5-Phospho-alpha-D-ribose 1-diphosphate. ATP + D-Ribose 5-phosphate <=> AMP + 5-Phospho-alpha-D-ribose 1-diphosphate (R01049, EC 2.7.6.1). Catalysed by ribose-phosphate pyrophosphokinase: SEET0819_15645.
Glutaconyl-1-CoA <=> Crotonoyl-CoA. Glutaconyl-1-CoA <=> Crotonoyl-CoA + CO2 (R03028, EC 1.3.8.6, 7.2.4.5). Catalysed by carboxybiotin decarboxylase: SEET0819_00360, SEET0819_07165, SEET0819_10780.
L-Serine <=> O-Acetyl-L-serine. L-Serine + Acetyl-CoA <=> O-Acetyl-L-serine + CoA (R00586, EC 2.3.1.30). Catalysed by serine O-acetyltransferase: cysE (SEET0819_02255).
Hydrogen sulfide + O-Acetyl-L-serine <=> Acetate + L-Cysteine. O-Acetyl-L-serine + Hydrogen sulfide <=> L-Cysteine + Acetate (R00897, EC 2.5.1.47). Catalysed by cysteine synthase: SEET0819_09250, SEET0819_19600.
L-Serine <=> 5,10-Methylenetetrahydromethanopterin. L-Serine + 5,6,7,8-Tetrahydromethanopterin <=> 5,10-Methylenetetrahydromethanopterin + Glycine + H2O (R09099, EC 2.1.2.1). Catalysed by glycine hydroxymethyltransferase: SEET0819_20230.
2-Phospho-D-glycerate <=> 3-Phospho-D-glycerate (R01518, EC 5.4.2.11, 5.4.2.12). Catalysed by 2,3-bisphosphoglycerate-dependent phosphoglycerate mutase: gpmA (SEET0819_10800); 2,3-bisphosphoglycerate-independent phosphoglycerate mutase: SEET0819_02280; 2,3-bisphosphoglycerate-dependent phosphoglycerate mutase: SEET0819_06835.
alpha-D-Glucose 6-phosphate <=> beta-D-Fructose 6-phosphate (R02740, EC 5.3.1.9). Catalysed by glucose-6-phosphate isomerase: pgi.
4-Maleylacetoacetate <=> 4-Fumarylacetoacetate (R03181, EC 5.2.1.2). Catalysed by maleylacetoacetate isomerase: SEET0819_18055.
2,5-Dihydroxybenzoate <=> Maleylpyruvate. 2,5-Dihydroxybenzoate + Oxygen <=> Maleylpyruvate (R02656, EC 1.13.11.4). Catalysed by gentisate 1,2-dioxygenase: SEET0819_18065.
3-Fumarylpyruvate <=> Fumarate + Pyruvate. 3-Fumarylpyruvate + H2O <=> Fumarate + Pyruvate (R01085, EC 3.7.1.20). Catalysed by fumarylpyruvate hydrolase: SEET0819_18060.
4-Hydroxybenzoate <=> Phenol. 4-Hydroxybenzoate <=> Phenol + CO2 (R01238, EC 4.1.1.61). Catalysed by vanillate/4-hydroxybenzoate decarboxylase subunit C: SEET0819_21445; flavin prenyltransferase: SEET0819_18875, SEET0819_21440; vanillate/4-hydroxybenzoate decarboxylase subunit D: SEET0819_21450.
Formate <=> CO2. Formate + NAD+ <=> H+ + CO2 + NADH (R00519, EC 1.17.1.9). Catalysed by formate dehydrogenase major subunit: SEET0819_04015, SEET0819_04020; formate dehydrogenase iron-sulfur subunit: SEET0819_04010; formate dehydrogenase subunit gamma: SEET0819_04005.
3-Hydroxybenzoate <=> 2,5-Dihydroxybenzoate. 3-Hydroxybenzoate + Oxygen + NADH + H+ <=> 2,5-Dihydroxybenzoate + NAD+ + H2O (R02589, EC 1.14.13.24). Catalysed by 3-hydroxybenzoate 6-monooxygenase: SEET0819_18050.
S-(Hydroxymethyl)glutathione <=> S-Formylglutathione. S-(Hydroxymethyl)glutathione + NAD+ <=> S-Formylglutathione + NADH + H+ (R06983, EC 1.1.1.284). Catalysed by S-(hydroxymethyl)glutathione dehydrogenase / alcohol dehydrogenase: SEET0819_14830.
S-Formylglutathione <=> Formate. S-Formylglutathione + H2O <=> Formate + Glutathione (R00527, EC 3.1.2.12). Catalysed by S-formylglutathione hydrolase: SEET0819_18145.
D-Gluconic acid <=> 6-Phospho-D-gluconate. ATP + D-Gluconic acid <=> ADP + 6-Phospho-D-gluconate (R01737, EC 2.7.1.12). Catalysed by gluconokinase: gntK (SEET0819_01295), idnK (SEET0819_06290).
D-Gluconic acid <=> 2-Keto-D-gluconic acid. D-Gluconic acid + NADP+ <=> 2-Keto-D-gluconic acid + NADPH + H+ (R01739, EC 1.1.1.215). Catalysed by glyoxylate/hydroxypyruvate/2-ketogluconate reductase: SEET0819_01960.
2-Dehydro-3-deoxy-D-gluconate <=> (4S)-4,6-Dihydroxy-2,5-dioxohexanoate. 2-Dehydro-3-deoxy-D-gluconate + NAD+ <=> (4S)-4,6-Dihydroxy-2,5-dioxohexanoate + NADH + H+ (R01542, EC 1.1.1.127). Catalysed by 2-dehydro-3-deoxy-D-gluconate 5-dehydrogenase: SEET0819_21955.
L-Aspartate 4-semialdehyde <=> (2S,4S)-4-Hydroxy-2,3,4,5-tetrahydrodipicolinate. L-Aspartate 4-semialdehyde + Pyruvate <=> (2S,4S)-4-Hydroxy-2,3,4,5-tetrahydrodipicolinate + H2O (R10147, EC 4.3.3.7). Catalysed by 4-hydroxy-tetrahydrodipicolinate synthase: SEET0819_19895.
2-Oxohept-3-enedioate <=> 2,4-Dihydroxyhept-2-enedioate. 2-Oxohept-3-enedioate + H2O <=> 2,4-Dihydroxyhept-2-enedioate (R04132, EC 4.2.1.-). Catalysed by 2-oxo-hept-3-ene-1,7-dioate hydratase: SEET0819_12185.
3-Hydroxypimeloyl-CoA <=> 3-Oxopimeloyl-CoA. 3-Hydroxypimeloyl-CoA + NAD+ <=> 3-Oxopimeloyl-CoA + NADH + H+ (R05305, EC 1.1.1.35). Catalysed by 3-hydroxyacyl-CoA dehydrogenase / enoyl-CoA hydratase / 3-hydroxybutyryl-CoA epimerase: fadJ; 3-hydroxyacyl-CoA dehydrogenase / enoyl-CoA hydratase / 3-hydroxybutyryl-CoA epimerase / enoyl-CoA isomerase: fadB.
3-Oxopimeloyl-CoA <=> Glutaryl-CoA. 3-Oxopimeloyl-CoA + CoA <=> Glutaryl-CoA + Acetyl-CoA (R05586, EC 2.3.1.16). Catalysed by acetyl-CoA acyltransferase: fadA, fadI.
5-Hydroxyisourate <=> 5-Hydroxy-2-oxo-4-ureido-2,5-dihydro-1H-imidazole-5-carboxylate. 5-Hydroxyisourate + H2O <=> 5-Hydroxy-2-oxo-4-ureido-2,5-dihydro-1H-imidazole-5-carboxylate (R06601, EC 3.5.2.17). Catalysed by 5-hydroxyisourate hydrolase: SEET0819_12145.
(S)-Allantoin <=> Allantoate. (S)-Allantoin + H2O <=> Allantoate (R02425, EC 3.5.2.5). Catalysed by allantoinase: SEET0819_09570.
Ammonia <=> L-Glutamine. ATP + L-Glutamate + Ammonia <=> ADP + Orthophosphate + L-Glutamine (R00253, EC 6.3.1.2). Catalysed by glutamine synthetase: glnA (SEET0819_03865).
(S)-Ureidoglycolate <=> Oxalureate. (S)-Ureidoglycolate + NAD+ <=> Oxalureate + NADH + H+ (R02935, EC 1.1.1.350). Catalysed by ureidoglycolate dehydrogenase (NAD+): SEET0819_09595.
(S)-Ureidoglycolate <=> Oxalureate. (S)-Ureidoglycolate + NADP+ <=> Oxalureate + NADPH + H+ (R02936, EC 1.1.1.154). Catalysed by ureidoglycolate dehydrogenase (NAD+): SEET0819_09595.
Allantoate <=> (S)-Ureidoglycine. Allantoate + H2O <=> (S)-Ureidoglycine + Ammonia + CO2 (R02423, EC 3.5.3.9). Catalysed by allantoate deiminase: SEET0819_09590.
(S)-Ureidoglycine <=> (S)-Ureidoglycolate. (S)-Ureidoglycine + H2O <=> (S)-Ureidoglycolate + Ammonia (R05554, EC 3.5.3.26). Catalysed by (S)-ureidoglycine aminohydrolase: SEET0819_09585.
Dimethyl sulfide <=> Dimethyl sulfoxide. Dimethyl sulfide + Menaquinone + H2O <=> Dimethyl sulfoxide + Menaquinol (R09501, EC 1.8.5.3). Catalysed by anaerobic dimethyl sulfoxide reductase subunit A: SEET0819_05345, SEET0819_11735; anaerobic dimethyl sulfoxide reductase subunit B: SEET0819_05350, SEET0819_11740, SEET0819_14150; anaerobic dimethyl sulfoxide reductase subunit C: SEET0819_05355, SEET0819_11745.
3'-Phosphoadenylyl sulfate <=> Adenylyl sulfate. 3'-Phosphoadenylyl sulfate + H2O <=> Adenylyl sulfate + Orthophosphate (R00508, EC 3.1.3.7). Catalysed by 3'(2'), 5'-bisphosphate nucleotidase: SEET0819_05890.
O-Succinyl-L-homoserine + Hydrogen sulfide <=> L-Homocysteine + Succinate (R01288, EC 2.5.1.48). Catalysed by cystathionine gamma-synthase: SEET0819_04345.
Hydrogen sulfide <=> Sulfite. Sulfite + 3 NADH + 3 H+ <=> Hydrogen sulfide + 3 NAD+ + 3 H2O (R10146). Catalysed by anaerobic sulfite reductase subunit C: SEET0819_20205; anaerobic sulfite reductase subunit A: SEET0819_20195; anaerobic sulfite reductase subunit B: SEET0819_20200.
Thiosulfate <=> Sulfite. Thiosulfate + Cyanide ion <=> Sulfite + Thiocyanate (R01931, EC 2.8.1.1). Catalysed by thiosulfate/3-mercaptopyruvate sulfurtransferase: sseA (SEET0819_20115); thiosulfate sulfurtransferase: glpE (SEET0819_01215); thiosulfate sulfurtransferase: SEET0819_15165.
Thiosulfate <=> Hydrogen sulfide. Thiosulfate + Menaquinol <=> Sulfite + Hydrogen sulfide + Menaquinone (R10149, EC 1.8.5.5). Catalysed by thiosulfate reductase / polysulfide reductase chain A: SEET0819_17470; thiosulfate reductase electron transport protein: SEET0819_17465; thiosulfate reductase cytochrome b subunit: SEET0819_17460.
Thiosulfate <=> Tetrathionate. Tetrathionate + 2 e- <=> 2 Thiosulfate (R10150). Catalysed by tetrathionate reductase subunit A: SEET0819_13565; tetrathionate reductase subunit B: SEET0819_13575; tetrathionate reductase subunit C: SEET0819_13570.
Carbamoyl phosphate <=> Ammonia + CO2. ATP + Ammonia + HCO3- <=> ADP + Carbamoyl phosphate + H2O (R00150, EC 2.7.2.2). Catalysed by carbamate kinase: SEET0819_06200, SEET0819_09615.
D-Glucose 1-phosphate <=> UDP-glucose. UTP + D-Glucose 1-phosphate <=> Diphosphate + UDP-glucose (R00289, EC 2.7.7.9). Catalysed by UTP--glucose-1-phosphate uridylyltransferase: SEET0819_15500, SEET0819_17585.
UDP-glucose <=> UDP-glucuronate. UDP-glucose + H2O + 2 NAD+ <=> UDP-glucuronate + 2 NADH + 2 H+ (R00286, EC 1.1.1.22). Catalysed by UDPglucose 6-dehydrogenase: SEET0819_17545.
O-Phospho-L-serine <=> L-Serine. O-Phospho-L-serine + H2O <=> L-Serine + Orthophosphate (R00582, EC 3.1.3.3). Catalysed by phosphoserine phosphatase: serB (SEET0819_06800).
(R)-Lactate <=> Pyruvate. (R)-Lactate + NAD+ <=> Pyruvate + NADH + H+ (R00704, EC 1.1.1.28). Catalysed by D-lactate dehydrogenase (quinone): SEET0819_18010; D-lactate dehydrogenase: SEET0819_14935.
Ethanol <=> Acetaldehyde. Ethanol + NADP+ <=> Acetaldehyde + NADPH + H+ (R00746, EC 1.1.1.2). Catalysed by alcohol/geraniol dehydrogenase (NADP+): SEET0819_06295.
Ethanol <=> Acetaldehyde. Ethanol + NAD+ <=> Acetaldehyde + NADH + H+ (R00754, EC 1.1.1.1). Catalysed by alcohol dehydrogenase: SEET0819_04060; S-(hydroxymethyl)glutathione dehydrogenase / alcohol dehydrogenase: SEET0819_14830; alcohol dehydrogenase: SEET0819_19760; acetaldehyde dehydrogenase / alcohol dehydrogenase: SEET0819_11060, SEET0819_15485; alcohol dehydrogenase, propanol-preferring: adhP (SEET0819_14525).
D-Fructose 1-phosphate <=> Glycerone phosphate. D-Fructose 1-phosphate <=> Glycerone phosphate + D-Glyceraldehyde (R02568, EC 4.1.2.13). Catalysed by fructose-bisphosphate aldolase, class II: SEET0819_22320; fructose-bisphosphate aldolase, class I: SEET0819_17875.
D-Glucose 1-phosphate <=> alpha-D-Glucose. D-Glucose 1-phosphate + H2O <=> alpha-D-Glucose + Orthophosphate (R00947, EC 3.1.3.10). Catalysed by glucose-1-phosphatase: SEET0819_12240; glucose-1-phosphatase: SEET0819_03955.
alpha-D-Glucose <=> beta-D-Glucose (R01602, EC 5.1.3.3). Catalysed by aldose 1-epimerase: galM (SEET0819_10805).
beta-D-Glucose <=> beta-D-Glucose 6-phosphate. ATP + beta-D-Glucose <=> ADP + beta-D-Glucose 6-phosphate (R01600, EC 2.7.1.2). Catalysed by glucokinase: glk (SEET0819_19460).
alpha-D-Glucose <=> alpha-D-Glucose 6-phosphate. ATP + alpha-D-Glucose <=> ADP + alpha-D-Glucose 6-phosphate (R01786, EC 2.7.1.2). Catalysed by glucokinase: glk.
D-Glucose 1-phosphate <=> alpha-D-Glucose 6-phosphate (R00959, EC 5.4.2.2). Catalysed by phosphoglucomutase: SEET0819_10460.
Butanal <=> Butanoyl-CoA. Butanal + CoA + NAD+ <=> Butanoyl-CoA + NADH + H+ (R01172, EC 1.2.1.10). Catalysed by acetaldehyde dehydrogenase / alcohol dehydrogenase: SEET0819_11060, SEET0819_15485.
myo-Inositol <=> 2,4,6/3,5-Pentahydroxycyclohexanone. myo-Inositol + NAD+ <=> 2,4,6/3,5-Pentahydroxycyclohexanone + NADH + H+ (R01183, EC 1.1.1.18). Catalysed by myo-inositol 2-dehydrogenase / D-chiro-inositol 1-dehydrogenase: SEET0819_06000, SEET0819_06035.
2,4,6/3,5-Pentahydroxycyclohexanone <=> 3D-3,5/4-Trihydroxycyclohexane-1,2-dione. 2,4,6/3,5-Pentahydroxycyclohexanone <=> 3D-3,5/4-Trihydroxycyclohexane-1,2-dione + H2O (R02782, EC 4.2.1.44). Catalysed by inosose dehydratase: SEET0819_05995.
3D-3,5/4-Trihydroxycyclohexane-1,2-dione <=> 5-Deoxy-D-glucuronate. 3D-3,5/4-Trihydroxycyclohexane-1,2-dione + H2O <=> 5-Deoxy-D-glucuronate (R08603, EC 3.7.1.22). Catalysed by 3D-(3,5/4)-trihydroxycyclohexane-1,2-dione acylhydrolase (decyclizing): SEET0819_06030.
5-Deoxy-D-glucuronate <=> 2-Deoxy-5-keto-D-gluconic acid (R08503, EC 5.3.1.30). Catalysed by 5-deoxy-glucuronate isomerase: SEET0819_05980.
2-Deoxy-5-keto-D-gluconic acid <=> 2-Deoxy-5-keto-D-gluconic acid 6-phosphate. 2-Deoxy-5-keto-D-gluconic acid + ATP <=> 2-Deoxy-5-keto-D-gluconic acid 6-phosphate + ADP (R05661, EC 2.7.1.92). Catalysed by 5-dehydro-2-deoxygluconokinase: SEET0819_06020.
Benzoyl phosphate <=> Benzoate. Benzoyl phosphate + H2O <=> Benzoate + Orthophosphate (R01421, EC 3.6.1.7). Catalysed by acylphosphatase: SEET0819_12075.
D-Glucuronate <=> D-Fructuronate (R01482, EC 5.3.1.12). Catalysed by glucuronate isomerase: SEET0819_22690.
Pyridoxamine <=> Pyridoxal. Pyridoxamine + H2O + Oxygen <=> Pyridoxal + Ammonia + Hydrogen peroxide (R01710, EC 1.4.3.5). Catalysed by pyridoxamine 5'-phosphate oxidase: SEET0819_13900.
Pyridoxine <=> Pyridoxal. Pyridoxine + Oxygen <=> Pyridoxal + Hydrogen peroxide (R01711, EC 1.4.3.5). Catalysed by pyridoxamine 5'-phosphate oxidase: SEET0819_13900.
L-Homoserine <=> O-Phospho-L-homoserine. ATP + L-Homoserine <=> ADP + O-Phospho-L-homoserine (R01771, EC 2.7.1.39). Catalysed by homoserine kinase: SEET0819_06915.
O-Phospho-L-homoserine <=> L-Threonine. O-Phospho-L-homoserine + H2O <=> L-Threonine + Orthophosphate (R01466, EC 4.2.3.1). Catalysed by threonine synthase: SEET0819_06920.
L-Threonine <=> Glycine. L-Threonine <=> Glycine + Acetaldehyde (R00751, EC 4.1.2.48). Catalysed by threonine aldolase: SEET0819_11605.
L-Homoserine <=> L-Aspartate 4-semialdehyde. L-Homoserine + NAD+ <=> L-Aspartate 4-semialdehyde + NADH + H+ (R01773, EC 1.1.1.3). Catalysed by bifunctional aspartokinase / homoserine dehydrogenase 1: thrA; bifunctional aspartokinase / homoserine dehydrogenase 2: metL.
L-Homoserine <=> L-Aspartate 4-semialdehyde. L-Homoserine + NADP+ <=> L-Aspartate 4-semialdehyde + NADPH + H+ (R01775, EC 1.1.1.3). Catalysed by bifunctional aspartokinase / homoserine dehydrogenase 1: thrA; bifunctional aspartokinase / homoserine dehydrogenase 2: metL.
L-Homoserine <=> O-Succinyl-L-homoserine. Succinyl-CoA + L-Homoserine <=> CoA + O-Succinyl-L-homoserine (R01777, EC 2.3.1.46). Catalysed by homoserine O-succinyltransferase/O-acetyltransferase: SEET0819_04705.
Pectin <=> Pectate. Pectin + n H2O <=> n Methanol + Pectate (R02362, EC 3.1.1.11). Catalysed by pectinesterase: SEET0819_10870.
L-Rhamnose <=> L-Rhamnulose (R02437, EC 5.3.1.14). Catalysed by L-rhamnose isomerase: SEET0819_04070.
L-Rhamnulose <=> L-Rhamnulose 1-phosphate. ATP + L-Rhamnulose <=> ADP + L-Rhamnulose 1-phosphate (R03014, EC 2.7.1.5). Catalysed by rhamnulokinase: rhaB (SEET0819_04075).
L-Rhamnulose 1-phosphate <=> (S)-Lactaldehyde + Glycerone phosphate. L-Rhamnulose 1-phosphate <=> Glycerone phosphate + (S)-Lactaldehyde (R02263, EC 4.1.2.19). Catalysed by rhamnulose-1-phosphate aldolase: SEET0819_04065.
L-Rhamnonate <=> 2-Dehydro-3-deoxy-L-rhamnonate. L-Rhamnonate <=> 2-Dehydro-3-deoxy-L-rhamnonate + H2O (R03774, EC 4.2.1.90). Catalysed by L-rhamnonate dehydratase: SEET0819_18545.
2-Dehydro-3-deoxy-L-rhamnonate <=> (S)-Lactaldehyde. 2-Dehydro-3-deoxy-L-rhamnonate <=> (S)-Lactaldehyde + Pyruvate (R02261, EC 4.1.2.53). Catalysed by 2-dehydro-3-deoxy-L-rhamnonate aldolase: SEET0819_18535.
D-Mannonate <=> D-Fructuronate. D-Mannonate + NAD+ <=> D-Fructuronate + NADH + H+ (R02454, EC 1.1.1.57). Catalysed by fructuronate reductase: SEET0819_14205, SEET0819_22685.
Trimethylamine N-oxide <=> Trimethylamine. Trimethylamine + 2 Ferricytochrome c + H2O <=> Trimethylamine N-oxide + 2 Ferrocytochrome c + 2 H+ (R02560, EC 1.7.2.3). Catalysed by trimethylamine-N-oxide reductase (cytochrome c): SEET0819_02950.
4-Hydroxyphenylacetate <=> 3,4-Dihydroxyphenylacetate. 4-Hydroxyphenylacetate + Oxygen + NADH + H+ <=> 3,4-Dihydroxyphenylacetate + NAD+ + H2O (R02698, EC 1.14.14.9). Catalysed by 4-hydroxyphenylacetate 3-monooxygenase: SEET0819_12155; flavin reductase (NADH): hpaC (SEET0819_12150).
N-Succinyl-LL-2,6-diaminoheptanedioate <=> LL-2,6-Diaminoheptanedioate. N-Succinyl-LL-2,6-diaminoheptanedioate + H2O <=> Succinate + LL-2,6-Diaminoheptanedioate (R02734, EC 3.5.1.18). Catalysed by succinyl-diaminopimelate desuccinylase: SEET0819_19865.
LL-2,6-Diaminoheptanedioate <=> meso-2,6-Diaminoheptanedioate (R02735, EC 5.1.1.7). Catalysed by diaminopimelate epimerase: dapF (SEET0819_03575).
meso-2,6-Diaminoheptanedioate <=> L-Lysine. meso-2,6-Diaminoheptanedioate <=> L-Lysine + CO2 (R00451, EC 4.1.1.20). Catalysed by diaminopimelate decarboxylase: SEET0819_21935.
Oxamate + Carbamoyl phosphate <=> Oxalureate. Carbamoyl phosphate + Oxamate <=> Orthophosphate + Oxalureate (R02937, EC 2.1.3.5). Catalysed by oxamate carbamoyltransferase subunit AllF: SEET0819_09600; oxamate carbamoyltransferase subunit AllG: SEET0819_09605; oxamate carbamoyltransferase subunit AllH: SEET0819_09610.
L-Fucose <=> L-Fuculose (R03163, EC 5.3.1.25, 5.3.1.3). Catalysed by L-fucose/D-arabinose isomerase: fucI (SEET0819_21745).
L-Fuculose <=> L-Fuculose 1-phosphate. ATP + L-Fuculose <=> ADP + L-Fuculose 1-phosphate (R03241, EC 2.7.1.51). Catalysed by L-fuculokinase: SEET0819_21750.
L-Fuculose 1-phosphate <=> (S)-Lactaldehyde + Glycerone phosphate. L-Fuculose 1-phosphate <=> Glycerone phosphate + (S)-Lactaldehyde (R02262, EC 4.1.2.17). Catalysed by L-fuculose-phosphate aldolase: SEET0819_21735.
D-Fructose <=> D-Fructose 1-phosphate. Protein N(pi)-phospho-L-histidine + D-Fructose <=> Protein histidine + D-Fructose 1-phosphate (R03232, EC 2.7.1.202). Catalysed by fructose PTS system EIIBC or EIIC component: SEET0819_03140, SEET0819_18195.
Geraniol <=> Geranial. Geraniol + NADP+ <=> Geranial + NADPH + H+ (R03581, EC 1.1.1.183). Catalysed by alcohol/geraniol dehydrogenase (NADP+): SEET0819_06295.
7-Methyl-3-oxo-6-octenoyl-CoA <=> 5-Methylhex-4-enoyl-CoA + Acetyl-CoA. 7-Methyl-3-oxo-6-octenoyl-CoA + CoA <=> 5-Methylhex-4-enoyl-CoA + Acetyl-CoA (R08091, EC 2.3.1.16). Catalysed by acetyl-CoA acyltransferase: fadA, fadI.
(2E)-5-Methylhexa-2,4-dienoyl-CoA <=> 3-Hydroxy-5-methylhex-4-enoyl-CoA. (2E)-5-Methylhexa-2,4-dienoyl-CoA + H2O <=> 3-Hydroxy-5-methylhex-4-enoyl-CoA (R08093, EC 4.2.1.17). Catalysed by 3-hydroxyacyl-CoA dehydrogenase / enoyl-CoA hydratase / 3-hydroxybutyryl-CoA epimerase: fadJ; 3-hydroxyacyl-CoA dehydrogenase / enoyl-CoA hydratase / 3-hydroxybutyryl-CoA epimerase / enoyl-CoA isomerase: fadB.
3-Hydroxy-5-methylhex-4-enoyl-CoA <=> 5-Methyl-3-oxo-4-hexenoyl-CoA. 3-Hydroxy-5-methylhex-4-enoyl-CoA + NAD+ <=> 5-Methyl-3-oxo-4-hexenoyl-CoA + NADH + H+ (R08094, EC 1.1.1.35). Catalysed by 3-hydroxyacyl-CoA dehydrogenase / enoyl-CoA hydratase / 3-hydroxybutyryl-CoA epimerase: fadJ; 3-hydroxyacyl-CoA dehydrogenase / enoyl-CoA hydratase / 3-hydroxybutyryl-CoA epimerase / enoyl-CoA isomerase: fadB.
5-Methyl-3-oxo-4-hexenoyl-CoA <=> 3-Methylcrotonyl-CoA. 5-Methyl-3-oxo-4-hexenoyl-CoA + CoA <=> 3-Methylcrotonyl-CoA + Acetyl-CoA (R08095, EC 2.3.1.16). Catalysed by acetyl-CoA acyltransferase: fadA, fadI.
2-Aminoethylphosphonate <=> Phosphonoacetaldehyde. 2-Aminoethylphosphonate + Pyruvate <=> Phosphonoacetaldehyde + L-Alanine (R04152, EC 2.6.1.37). Catalysed by 2-aminoethylphosphonate-pyruvate transaminase: SEET0819_09115.
O-Phospho-L-serine <=> 3-Phosphonooxypyruvate. O-Phospho-L-serine + 2-Oxoglutarate <=> 3-Phosphonooxypyruvate + L-Glutamate (R04173, EC 2.6.1.52). Catalysed by phosphoserine aminotransferase: SEET0819_11800.
2,3,4,5-Tetrahydrodipicolinate <=> (2S,4S)-4-Hydroxy-2,3,4,5-tetrahydrodipicolinate. 2,3,4,5-Tetrahydrodipicolinate + NAD+ + H2O <=> (2S,4S)-4-Hydroxy-2,3,4,5-tetrahydrodipicolinate + NADH + H+ (R04198, EC 1.17.1.8). Catalysed by 4-hydroxy-tetrahydrodipicolinate reductase: SEET0819_07215.
2,3,4,5-Tetrahydrodipicolinate <=> (2S,4S)-4-Hydroxy-2,3,4,5-tetrahydrodipicolinate. 2,3,4,5-Tetrahydrodipicolinate + NADP+ + H2O <=> (2S,4S)-4-Hydroxy-2,3,4,5-tetrahydrodipicolinate + NADPH + H+ (R04199, EC 1.17.1.8). Catalysed by 4-hydroxy-tetrahydrodipicolinate reductase: SEET0819_07215.
Protoanemonin <=> cis-Acetylacrylate. Protoanemonin + H2O <=> cis-Acetylacrylate (R05510, EC 3.1.1.45). Catalysed by carboxymethylenebutenolidase: SEET0819_03675.
2,3,4,5-Tetrahydrodipicolinate <=> N-Succinyl-2-L-amino-6-oxoheptanedioate. Succinyl-CoA + 2,3,4,5-Tetrahydrodipicolinate + H2O <=> CoA + N-Succinyl-2-L-amino-6-oxoheptanedioate (R04365, EC 2.3.1.117). Catalysed by 2,3,4,5-tetrahydropyridine-2,6-dicarboxylate N-succinyltransferase: dapD (SEET0819_07995).
N-Succinyl-LL-2,6-diaminoheptanedioate <=> N-Succinyl-2-L-amino-6-oxoheptanedioate. N-Succinyl-LL-2,6-diaminoheptanedioate + 2-Oxoglutarate <=> N-Succinyl-2-L-amino-6-oxoheptanedioate + L-Glutamate (R04475, EC 2.6.1.17). Catalysed by acetylornithine/N-succinyldiaminopimelate aminotransferase: argD (SEET0819_00940).
cis-4-Carboxymethylenebut-2-en-4-olide <=> 2-Maleylacetate. cis-4-Carboxymethylenebut-2-en-4-olide + H2O <=> 2-Maleylacetate (R03893, EC 3.1.1.45). Catalysed by carboxymethylenebutenolidase: SEET0819_03675.
trans-3-Chloro-2-propene-1-ol <=> trans-3-Chloroallyl aldehyde. trans-3-Chloro-2-propene-1-ol + NAD+ <=> trans-3-Chloroallyl aldehyde + NADH + H+ (R05233, EC 1.1.1.1). Catalysed by alcohol dehydrogenase: SEET0819_04060; S-(hydroxymethyl)glutathione dehydrogenase / alcohol dehydrogenase: SEET0819_14830; acetaldehyde dehydrogenase / alcohol dehydrogenase: SEET0819_11060, SEET0819_15485; alcohol dehydrogenase, propanol-preferring: adhP.
cis-3-Chloro-2-propene-1-ol <=> cis-3-Chloroallyl aldehyde. cis-3-Chloro-2-propene-1-ol + NAD+ <=> cis-3-Chloroallyl aldehyde + NADH + H+ (R05234, EC 1.1.1.1). Catalysed by alcohol dehydrogenase: SEET0819_04060; S-(hydroxymethyl)glutathione dehydrogenase / alcohol dehydrogenase: SEET0819_14830; acetaldehyde dehydrogenase / alcohol dehydrogenase: SEET0819_11060, SEET0819_15485; alcohol dehydrogenase, propanol-preferring: adhP.
Phenylacetaldehyde <=> Phenylacetic acid. Phenylacetaldehyde + NAD+ + H2O <=> Phenylacetic acid + NADH + H+ (R02536, EC 1.2.1.39). Catalysed by phenylacetaldehyde dehydrogenase: SEET0819_22650.
Benzoylacetyl-CoA <=> Benzoyl-CoA. Benzoylacetyl-CoA + CoA <=> Benzoyl-CoA + Acetyl-CoA (R05506, EC 2.3.1.16). Catalysed by acetyl-CoA acyltransferase: fadA, fadI.
cis-2-Chloro-4-carboxymethylenebut-2-en-1,4-olide <=> 2-Chloromaleylacetate. cis-2-Chloro-4-carboxymethylenebut-2-en-1,4-olide + H2O <=> 2-Chloromaleylacetate (R05511, EC 3.1.1.45). Catalysed by carboxymethylenebutenolidase: SEET0819_03675.
trans-4-Carboxymethylenebut-2-en-4-olide <=> 2-Maleylacetate. trans-4-Carboxymethylenebut-2-en-4-olide + H2O <=> 2-Maleylacetate (R06838, EC 3.1.1.45). Catalysed by carboxymethylenebutenolidase: SEET0819_03675.
D-Mannonate <=> 2-Dehydro-3-deoxy-D-gluconate. D-Mannonate <=> 2-Dehydro-3-deoxy-D-gluconate + H2O (R05606, EC 4.2.1.8). Catalysed by mannonate dehydratase: SEET0819_22680; mannonate dehydratase: SEET0819_14190.
2,5-Dichloro-carboxymethylenebut-2-en-4-olide <=> 2,5-Dichloro-4-oxohex-2-enedioate. 2,5-Dichloro-carboxymethylenebut-2-en-4-olide + H2O <=> 2,5-Dichloro-4-oxohex-2-enedioate (R06835, EC 3.1.1.45). Catalysed by carboxymethylenebutenolidase: SEET0819_03675.
1-Hydroxymethylnaphthalene <=> 1-Naphthaldehyde. 1-Hydroxymethylnaphthalene + NAD+ <=> 1-Naphthaldehyde + NADH + H+ (R06917, EC 1.1.1.1). Catalysed by alcohol dehydrogenase: SEET0819_04060; S-(hydroxymethyl)glutathione dehydrogenase / alcohol dehydrogenase: SEET0819_14830; acetaldehyde dehydrogenase / alcohol dehydrogenase: SEET0819_11060, SEET0819_15485; alcohol dehydrogenase, propanol-preferring: adhP.
(2-Naphthyl)methanol <=> 2-Naphthaldehyde. (2-Naphthyl)methanol + NAD+ <=> 2-Naphthaldehyde + NADH + H+ (R06927, EC 1.1.1.1). Catalysed by alcohol dehydrogenase: SEET0819_04060; S-(hydroxymethyl)glutathione dehydrogenase / alcohol dehydrogenase: SEET0819_14830; acetaldehyde dehydrogenase / alcohol dehydrogenase: SEET0819_11060, SEET0819_15485; alcohol dehydrogenase, propanol-preferring: adhP.
3-Hydroxy-5-oxohexanoate <=> 3-Hydroxy-5-oxohexanoyl-CoA. 3-Hydroxy-5-oxohexanoate + Acetyl-CoA <=> 3-Hydroxy-5-oxohexanoyl-CoA + Acetate (R07832, EC 2.8.3.8). Catalysed by acetate CoA-transferase: SEET0819_13430.
Trinitrotoluene <=> 4-Hydroxylamino-2,6-dinitrotoluene. Trinitrotoluene + 2 NADPH + 2 H+ <=> 4-Hydroxylamino-2,6-dinitrotoluene + 2 NADP+ + H2O (R08014, EC 1.-.-.-). Catalysed by nitroreductase: SEET0819_11495; nitroreductase / dihydropteridine reductase: SEET0819_09855; N-ethylmaleimide reductase: SEET0819_13840.
2,4-Diamino-6-nitrotoluene <=> 2,4-Diamino-6-hydroxylaminotoluene (R08034, EC 1.12.99.6). Catalysed by hydrogenase large subunit: SEET0819_14355, SEET0819_15685, SEET0819_22740; hydrogenase small subunit: SEET0819_14360, SEET0819_15680, SEET0819_22755.
Trinitrotoluene <=> 4-Hydroxylamino-2,6-dinitrotoluene. Trinitrotoluene + 2 NADH + 2 H+ <=> 4-Hydroxylamino-2,6-dinitrotoluene + 2 NAD+ + H2O (R08017, EC 1.-.-.-). Catalysed by nitroreductase: SEET0819_11495; nitroreductase / dihydropteridine reductase: SEET0819_09855; N-ethylmaleimide reductase: SEET0819_13840.
Trinitrotoluene <=> 2-Hydroxylamino-4,6-dinitrotoluene. Trinitrotoluene + 2 NADH + 2 H+ <=> 2-Hydroxylamino-4,6-dinitrotoluene + 2 NAD+ + H2O (R08042, EC 1.-.-.-). Catalysed by nitroreductase: SEET0819_11495; nitroreductase / dihydropteridine reductase: SEET0819_09855; N-ethylmaleimide reductase: SEET0819_13840.
Nerol <=> cis-Citral. Nerol + NADP+ <=> cis-Citral + NADPH + H+ (R08083, EC 1.1.1.183). Catalysed by alcohol/geraniol dehydrogenase (NADP+): SEET0819_06295.
5-Fluoromuconolactone <=> 2-Maleylacetate. 5-Fluoromuconolactone + H2O <=> 2-Maleylacetate + Hydrofluoric acid (R08120, EC 3.1.1.45). Catalysed by carboxymethylenebutenolidase: SEET0819_03675.
4-Fluoromuconolactone <=> 2-Maleylacetate. 4-Fluoromuconolactone + H2O <=> 2-Maleylacetate + Hydrofluoric acid (R08121, EC 3.1.1.45). Catalysed by carboxymethylenebutenolidase: SEET0819_03675.
2,3,5-Trichlorodienelactone <=> 2,3,5-Trichloromaleylacetate. 2,3,5-Trichlorodienelactone + H2O <=> 2,3,5-Trichloromaleylacetate (R09136, EC 3.1.1.45). Catalysed by carboxymethylenebutenolidase: SEET0819_03675.
3-Chloro-2-methyldienelactone <=> 3-Chloro-2-methylmaleylacetate. 3-Chloro-2-methyldienelactone + H2O <=> 3-Chloro-2-methylmaleylacetate (R09220, EC 3.1.1.45). Catalysed by carboxymethylenebutenolidase: SEET0819_03675.
2-Chloro-5-methyl-cis-dienelactone <=> 2-Chloro-5-methylmaleylacetate. 2-Chloro-5-methyl-cis-dienelactone + H2O <=> 2-Chloro-5-methylmaleylacetate (R09222, EC 3.1.1.45). Catalysed by carboxymethylenebutenolidase: SEET0819_03675.
1D-chiro-Inositol <=> 1-Keto-D-chiro-inositol. 1D-chiro-Inositol + NAD+ <=> 1-Keto-D-chiro-inositol + NADH + H+ (R09951, EC 1.1.1.369). Catalysed by myo-inositol 2-dehydrogenase / D-chiro-inositol 1-dehydrogenase: SEET0819_06000, SEET0819_06035.
1-Keto-D-chiro-inositol <=> 2,4,6/3,5-Pentahydroxycyclohexanone (R09952, EC 5.3.99.11). Catalysed by 2-keto-myo-inositol isomerase: SEET0819_06010, SEET0819_06045.
2-Amino-2-deoxy-D-gluconate <=> D-Glucosaminate-6-phosphate. 2-Amino-2-deoxy-D-gluconate + Protein N(pi)-phospho-L-histidine <=> D-Glucosaminate-6-phosphate + Protein histidine (R10407, EC 2.7.1.203). Catalysed by D-glucosaminate PTS system EIIA component: SEET0819_02680; D-glucosaminate PTS system EIIB component: SEET0819_02675; D-glucosaminate PTS system EIIC component: SEET0819_02670; D-glucosaminate PTS system EIID component: SEET0819_02665.
D-Glucosaminate-6-phosphate <=> 2-Dehydro-3-deoxy-6-phospho-D-gluconate. D-Glucosaminate-6-phosphate <=> 2-Dehydro-3-deoxy-6-phospho-D-gluconate + Ammonia (R10408, EC 4.3.1.29). Catalysed by D-glucosaminate-6-phosphate ammonia-lyase: SEET0819_02660.
3,24-Dioxocholest-4-en-26-oyl-CoA <=> 3-Oxochol-4-en-24-oyl-CoA. 3,24-Dioxocholest-4-en-26-oyl-CoA + CoA <=> 3-Oxochol-4-en-24-oyl-CoA + Propanoyl-CoA (R13467, EC 2.3.1.16). Catalysed by acetyl-CoA acyltransferase: fadA, fadI.
3,22-Dioxochol-4-en-24-oyl-CoA <=> 3-Oxopregnene-20-carboxyl-CoA. 3,22-Dioxochol-4-en-24-oyl-CoA + CoA <=> 3-Oxopregnene-20-carboxyl-CoA + Acetyl-CoA (R13471, EC 2.3.1.16). Catalysed by acetyl-CoA acyltransferase: fadA, fadI.
3-[(3aS,4S,5R,7aS)-5-Hydroxy-7a-methyl-1-oxooctahydro-1H-inden-4-yl]-3-oxopropanoyl-CoA <=> (3aS,4S,5R,7aS)-5-Hydroxy-7a-methyl-1-oxooctahydro-1H-indene-4-carboxyl-CoA + Acetyl-CoA. 3-[(3aS,4S,5R,7aS)-5-Hydroxy-7a-methyl-1-oxooctahydro-1H-inden-4-yl]-3-oxopropanoyl-CoA + CoA <=> (3aS,4S,5R,7aS)-5-Hydroxy-7a-methyl-1-oxooctahydro-1H-indene-4-carboxyl-CoA + Acetyl-CoA (R13479, EC 2.3.1.16). Catalysed by acetyl-CoA acyltransferase: fadA, fadI.
9-Carboxy-6-methyl-3,7-dioxononanoyl-CoA <=> 7-Carboxy-4-methyl-5-oxoheptanoyl-CoA. 9-Carboxy-6-methyl-3,7-dioxononanoyl-CoA + CoA <=> 7-Carboxy-4-methyl-5-oxoheptanoyl-CoA + Acetyl-CoA (R13483, EC 2.3.1.16). Catalysed by acetyl-CoA acyltransferase: fadA, fadI.

Other genes on the map:
SEET0819_21960: 5-keto-4-deoxyuronate isomerase [K01815; EC 5.3.1.17]
fucU (SEET0819_21755): L-fucose mutarotase [K02431; EC 5.1.3.29]
SEET0819_02955: trimethylamine N-oxide reductase cytochrome c-type subunit [K03532]
torD (SEET0819_02945): chaperone protein TorD [K03533]
SEET0819_20145: 2Fe-2S ferredoxin [K04755]

This pathway is Microbial metabolism in diverse environments - Salmonella enterica subsp. enterica serovar Tennessee.
KEGG pathway senc01120

Modules complete in this genome:
Pentose phosphate pathway (Pentose phosphate cycle) (M00004)
Pentose phosphate pathway, oxidative phase, glucose-6P => ribulose-5P (M00006)
Pentose phosphate pathway, non-oxidative phase, fructose-6P => ribose-5P (M00007)
Entner-Doudoroff pathway, glucose-6P => glyceraldehyde-3P + pyruvate (M00008)
Assimilatory sulfate reduction, sulfate => H2S (M00176)
Homoprotocatechuate degradation, homoprotocatechuate => 2-oxohept-3-enedioate (M00533)
Ascorbate degradation, ascorbate => D-xylulose-5P (M00550)
Dissimilatory nitrate reduction, nitrate => ammonia (M00530)
Phosphate acetyltransferase-acetate kinase pathway, acetyl-CoA => acetate (M00579)
CAM (Crassulacean acid metabolism), dark (M00168)
Lysine degradation, bacteria, L-lysine => succinate (M00956)
Methylcitrate cycle (M00982)

Related pathways:
Glycolysis / Gluconeogenesis; Citrate cycle (TCA cycle); Pentose phosphate pathway; Fructose and mannose metabolism; Ascorbate and aldarate metabolism; Purine metabolism; Glycine, serine and threonine metabolism; Lysine biosynthesis; Lysine degradation; Tyrosine metabolism; Phenylalanine metabolism; Chlorocyclohexane and chlorobenzene degradation; Benzoate degradation; Fluorobenzoate degradation; Phosphonate and phosphinate metabolism; Inositol phosphate metabolism; Pyruvate metabolism; Toluene degradation; Chloroalkane and chloroalkene degradation; Naphthalene degradation; Aminobenzoate degradation; Glyoxylate and dicarboxylate metabolism; Nitrotoluene degradation; Styrene degradation; Methane metabolism; Carbon fixation by Calvin cycle; Other carbon fixation pathways; Vitamin B6 metabolism; Nicotinate and nicotinamide metabolism; Pinene, camphor and geraniol degradation; Nitrogen metabolism; Sulfur metabolism; Caprolactam degradation
